Glycolate and Glyoxylate Degradation (SMP0407258)

Organism: Plesiomonas shigelloides 302-73
Category: Metabolite Pathway / Metabolic
Propagated by homology from SMP0000847

Description
Glycolic acid is introduced into the cytoplasm through either a glycolate / lactate:H+ symporter or a acetate / glycolate transporter. Once inside, glycolic acid reacts with an oxidized electron-transfer flavoprotein through a glycolate oxidase resulting in a reduced acceptor and glyoxylic acid. Glyoxylic acid can also be obtained from the introduction of glyoxylic acid. It can also be obtained from the metabolism of (S)-allantoin. S-allantoin is introduced into the cytoplasm through a purine and pyrimidine transporter(allantoin specific). Once inside, the compound reacts with water through a allantoinase resulting in hydrogen ion and allantoic acid. Allantoic acid then reacts with water and hydrogen ion through a allantoate amidohydrolase resulting in a carbon dioxide, ammonium and S-ureidoglycine. The latter compound reacts with water through a S-ureidoglycine aminohydrolase resulting in ammonium and S-ureidoglycolic acid which in turn reacts with a Ureidoglycolate lyase resulting in urea and glyoxylic acid. Glyoxylic acid can either be metabolized into L-malic acid by a reaction with acetyl-CoA and Water through a malate synthase G which also releases hydrogen ion and Coenzyme A. L-malic acid is then incorporated into the TCA cycle. Glyoxylic acid can also be metabolized by glyoxylate carboligase, releasing a carbon dioxide and tartronate semialdehyde. The latter compound is then reduced by an NADH driven tartronate semialdehyde reductase 2 resulting in glyceric acid. Glyceric acid is phosphorylated by a glycerate kinase 2 resulting in a 3-phosphoglyceric acid. This compound is then integrated into various other pathways: cysteine biosynthesis, serine biosynthesis and glycolysis and pyruvate dehydrogenase.